One subsystem of SRR9219885.asm1 (Gibbons-Lab/2021_microbiome_course_data), a genome-scale metabolic model of an organism or community that the file does not name: 7 reactions and 7 genes.
The model file names no subsystems; reactions are grouped by the subsystem or pathway that their identifiers have in BiGG, VMH, KEGG or MetaCyc, so a group may be only a fragment of its pathway.

reaction | equation | compartment | EC | gene rule | PMID
Adenylate kinase (d form) | DAMP + DATP ⇌ 2 DADP | cytosol | - | k141_250_6 | -
3'-Phospho-5'-adenylyl sulfate 3'-phosphohydrolase | H2O + 3'-Phosphoadenylyl sulfate → Adenosine 5'-phosphosulfate + Phosphate | cytosol | 3.1.3.7 | k141_22_18 | -
Adenylate kinase | CMP + CTP ⇌ 2 CDP | cytosol | - | k141_250_6 | -
Adenylate kinase | CTP + DCMP ⇌ CDP + DCDP | cytosol | - | k141_250_6 | -
Nucleoside-diphosphatase (dUDP) | DUDP + H2O → DUMP + H+ + Phosphate | cytosol | 3.6.1.23 | k141_287_26 | -
Nucleoside-diphosphate kinase (ATP dIDP) | ATP + DIDP; 2'-deoxyinosine-5'-diphosphate(3-) ⇌ ADP + DITP(4-) | cytosol | 2.7.4.6 | k141_128_65 | -
Sulfate adenylyltransferase | ATP + H+ + Sulfate → Adenosine 5'-phosphosulfate + Diphosphate | cytosol | 2.7.7.4 | k141_61_96 or (k141_61_97 and k141_61_98) | -

Subsystem: Nucleotides